One subsystem of AGORA2 Helicobacter pylori CPY6271, a genome-scale metabolic model of Helicobacter pylori CPY6271, version 2.01: 4 reactions and 3 genes.
Reactions are grouped by the subsystem they have in other AGORA2 strains.

1. Dimethylallyltranstransferase, EC 2.5.1.1
   Dimethylallyl diphosphate + Isopentenyl diphosphate => Geranyl diphosphate + Diphosphate  (cytoplasm)
   Genes: unknown gene and AYS67_RS04540 and unknown genes

2. Geranyltranstransferase, EC 2.5.1.10
   Geranyl diphosphate + Isopentenyl diphosphate => Farnesyl diphosphate + Diphosphate  (cytoplasm)
   Genes: (unknown gene and AYS67_RS04540 and unknown genes or AYS67_RS04540

3. Farnesyltranstransferase (Trans, Trans, Cis-Geranylgeranyl Diphosphate-Generating), EC 2.5.1.-
   Farnesyl diphosphate + Isopentenyl diphosphate => Diphosphate + trans,trans,cis-Geranylgeranyl diphosphate  (cytoplasm)
   Genes: AYS67_RS05010

4. Squalene epoxidase (nad[c])
   H+ + NADH + O2 + squalene => (S)-2,3-epoxysqualene + H2O + NAD+  (cytoplasm)
   Genes: WP_000494617.1

Genes: AYS67_RS04540, AYS67_RS05010, WP_000494617.1

Subsystem: Cholesterol metabolism